# Nucleotide excision repair - Idiomarina loihiensis L2TR
KEGG pathway ilo03420
Organism: Idiomarina loihiensis L2TR (Prokaryotes > Bacteria > other Gammaproteobacteria > Idiomarina)
Projected from a reference pathway through KEGG orthologs, so not all of it need apply to this organism.
Class: Genetic Information Processing > Replication and repair

[Genes]
mfd (IL1520): Transcription-repair coupling factor, superfamily II helicase [K03723; EC 5.6.2.4]
uvrA (IL0354): Excinuclease ATPase subunit, UvrA [K03701]
uvrB (IL1789): Helicase subunit of the DNA excision repair complex, UvrB [K03702]
uvrC (IL0653): Nuclease subunit of the excinuclease complex, UvrC [K03703]
uvrD (IL2551): Superfamily I DNA helicase, UvrD [K03657; EC 5.6.2.4]
polA (IL0025): DNA polymerase I [K02335; EC 2.7.7.7]
lig (IL1700): NAD-dependent DNA ligase [K01972; EC 6.5.1.2]
